ModelinRefCondition_fadh2_c (bgoli/cbmpy-dev), a genome-scale metabolic model of an organism or community that the file does not name: subsystems with one or two reactions
The model file names no subsystems; reactions are grouped by the subsystem or pathway that their identifiers have in BiGG, VMH, KEGG or MetaCyc, so a group may be only a fragment of its pathway.

Nucleotide Metabolism
- ATP + Ammonium + UTP -> ADP + 2 H+ + Phosphate + CTP in the cytosol. CTP synthase (NH3) (EC 6.3.4.2), no gene assigned.

Peptidoglycan biosynthesis
- Undecaprenyl-diphospho-N-acetylmuramoyl-(N-acetylglucosamine)-L-ala-D-glu-meso-2,6-diaminopimeloyl-D-ala-D-ala -> H+ + Peptidoglycan subunit of Synechocystis sp. PCC8603 + Undecaprenyl diphosphate in the cytosol. Peptidoglycan subunit synthesis Synechocystis sp. PCC6803, no gene assigned.
- Peptidoglycan subunit of Synechocystis sp. PCC8603 [cytosol] -> Peptidoglycan subunit of Synechocystis sp. PCC8603 [periplasm]. Flypase, no gene assigned.

Vitamin B6 metabolism
- O2 + Pyridoxine <-> Hydrogen peroxide + Pyridoxal in the cytosol. pyridoxine oxidase (EC 1.1.3.12, 1.4.3.5), no gene assigned.
- O2 + Pyridoxine 5'-phosphate <-> Hydrogen peroxide + Pyridoxal 5'-phosphate in the cytosol. pyridoxine 5'-phosphate oxidase, no gene assigned.

Butanoate metabolism
- H2O + NADP+ + Succinic semialdehyde <-> 2 H+ + NADPH + Succinate in the cytosol. succinate-semialdehyde dehydrogenase (NADP) reversible, no gene assigned.
- CO2 + H2O <-> H+ + Bicarbonate in the cytosol. HCO3 equilibration reaction (EC 4.2.1.1), no gene assigned.

Glyoxylate Metabolism
- ATP + (R)-Glycerate -> ADP + H+ + 3-Phospho-D-glycerate in the cytosol. glycerate kinase (EC 2.7.1.31), no gene assigned.
- H+ + 2 Glyoxylate -> CO2 + 2-Hydroxy-3-oxopropanoate in the cytosol. glyoxalate carboligase (EC 4.1.1.47), no gene assigned.

Cofactor biosynthesis: Vitamin B12
- H2O + S-Adenosyl-L-methionine + Precorrin 5 -> H+ + Acetate + S-Adenosyl-L-homocysteine + Precorrin 6A in the cytosol. Precorrin 5 <=> Precorrin 6X (EC 2.1.1.152), no gene assigned.
- H+ + Precorrin 8 -> Hydrogenobyrinate in the cytosol. precorrin-8X methylmutase (EC 5.4.99.61), no gene assigned.

Tetrahydrobiopterin
- 2-Amino-4-hydroxy-6-(erythro-1,2,3-trihydroxypropyl)dihydropteridine triphosphate -> Inorganic triphosphate + 6-Pyruvoyl-5,6,7,8-tetrahydropterin in the cytosol. 6-pyruvoyltetrahydropterin synthase (EC 4.2.3.12), no gene assigned.

ROS Detoxification
- 2 Hydrogen peroxide -> O2 + 2 H2O in the cytosol. catalase (EC 1.11.1.21, 1.11.1.6), no gene assigned.

Heme Degradation
- 5 H+ + 3 O2 + 3 NADPH + Protoheme -> 3 H2O + 3 NADP+ + Biliverdin + Fe2+ + Carbon monoxide in the cytosol. Heme oxygenase 1 (EC 1.14.99.3), no gene assigned.
- H+ + NADPH + Biliverdin -> NADP+ + Bilirubin in the cytosol. Nad(p)h biliverdin reductase (EC 1.3.1.24), no gene assigned.

PHB byosynthesis
- H+ + NADPH + Acetoacetyl-CoA -> NADP+ + (R)-3-Hydroxybutyryl-CoA in the cytosol. acetoacetyl CoA reductase (EC 1.1.1.36), no gene assigned.
- (R)-3-Hydroxybutyryl-CoA + Growing PHB granule -> CoA + PHB granule in the cytosol. PHB synthetasa, no gene assigned.

Respiration
- ATP + Diphosphate <-> ADP + Inorganic triphosphate in the cytosol. polyphosphate kinase, no gene assigned.

Carbon fixation
- O2 + D-Ribulose 1,5-bisphosphate -> 2 H+ + 3-Phospho-D-glycerate + 2-Phosphoglycolate in the cytosol. Ribulose-bisphosphate carboxylase (EC 1.13.11, 4.1.1.39), no gene assigned.

TCA cycle
- NAD+ + Dihydrolipoamide <-> H+ + NADH + Lipoamide in the cytosol. Pyruvate dehydrogenase (dihydrolipoamide dehydrogenase) reversible (EC 1.8.1, 1.8.1.4), no gene assigned.

Amino Acid Metabolism
- NAD+ + H2O + L-Glutamate 5-semialdehyde -> 2 H+ + NADH + L-Glutamate in the cytosol. puta3 (EC 1.2.1.88, 1.5.1.12), no gene assigned.

Sulfur Cysteine and methionine metabolism
- 8 H+ + 6 Reduced ferredoxin + Sulfite -> 3 H2O + 6 Oxidized ferredoxin + Hydrogen sulfide in the cytosol. ferredoxin-sulfite reductase (EC 1.8.7.1), no gene assigned.

Nucleotides
- ATP + dIDP <-> ADP + dITP in the cytosol. nucleoside-diphosphate kinase (ATP_dIDP) (EC 2.7.4.6), no gene assigned.
- ATP + H+ + Sulfate -> Diphosphate + Adenosine 5'-phosphosulfate in the cytosol. sulfate adenylyltransferase (EC 2.7.7.4), no gene assigned.

cyanophycin metabolism
- 2 H2O + Cyanophycin (multi-Larginyl-poli [L--aspartic acid]) polimer (n+2) -> L-Aspartate + L-Arginine + Cyanophycin (multi-Larginyl-poli [L--aspartic acid]) polimer (n) in the cytosol. Cyanophycinase, no gene assigned.
- 2 ATP + L-Aspartate + L-Arginine + Cyanophycin (multi-Larginyl-poli [L--aspartic acid]) polimer (n) -> 2 ADP + 2 H+ + 2 Phosphate + Cyanophycin (multi-Larginyl-poli [L--aspartic acid]) polimer (n+2) in the cytosol. Cyanophycin sinthetase, no gene assigned.

Central Metabolism
- FAD [cytosol] + Glycerol 3-phosphate [cytosol] -> Dihydroxyacetone phosphate [cytosol] + FADH2 [extracellular space]. glycerol-3-phosphate dehydrogenase (FAD) (EC 1.1.5.3, 1.1.99.5), no gene assigned.
- CO2 + H2O + D-Ribulose 1,5-bisphosphate -> 2 H+ + 2 3-Phospho-D-glycerate in the cytosol. ribulose-bisphosphate carboxylase (EC 4.1.1.39), no gene assigned.

Steroid biosynthesis
- Squalene -> Diploptene in the cytosol. squalene mutase (cyclizing) (EC 5.4.99.17), no gene assigned.
- H2O + Squalene -> Diplopterol in the cytosol. squalene mutase (cyclizing) (EC 4.2.1.129), no gene assigned.

Purine metabolism
- ATP + IDP <-> ADP + ITP in the cytosol. nucleoside-diphosphate kinase (ATP_IDP) (EC 2.7.4.6), no gene assigned.
- Diphosphate + 5-Amino-1-(5-Phospho-D-ribosyl)imidazole-4-carboxamide <-> 5-Phospho-alpha-D-ribose 1-diphosphate + C04051 in the cytosol. adenine phosphoribosyltransferase (EC 2.4.2.7), no gene assigned.

Sterol Metabolism
- H+ + NADPH + 2 Farnesyl diphosphate -> NADP+ + 2 Diphosphate + Squalene in the cytosol. Squalene synthase (EC 2.5.1.21), no gene assigned.

beta-Alanine metabolism
- NAD+ + H2O + beta-Aminopropion aldehyde -> 2 H+ + NADH + beta-Alanine in the cytosol. beta-Aminopropion aldehyde_NAD+ oxidoreductase, no gene assigned.

Pyridoxine Metabolism
- 0.5 O2 + 2 H2O + Ammonium + Pyridoxal <-> 2 Hydrogen peroxide + Pyridoxamine in the cytosol. pyridoxal oxidase (EC 1.4.3.5), no gene assigned.

NAD Metabolism
- H+ + 5-Phospho-alpha-D-ribose 1-diphosphate + Nicotinamide -> Diphosphate + NMN in the cytosol. NMN synthetase (EC 2.4.2.12), no gene assigned.
- ATP + H2O + L-Glutamine + Deamino-NAD+ -> H+ + NAD+ + Diphosphate + L-Glutamate + AMP in the cytosol. NAD synthase (glutamine-hydrolysing) (EC 6.3.5.1), no gene assigned.

Pyrimidine metabolism
- H+ + Phosphoenolpyruvate + IDP -> Pyruvate + ITP in the cytosol. pyruvate kinase(5) (EC 2.7.1.40), no gene assigned.
- H+ + H2O + CTP -> Ammonium + UTP in the cytosol. dCTP deaminase (EC 3.5.4.13), no gene assigned.

Hydrogen production
- H+ + NADPH <-> NADP+ + H2 in the cytosol. Bidirectional [NiFe] Hydrogenase (EC 1.12.1.3, 1.12.1.5), no gene assigned.

Gluconeogenesis
- H+ + Pyruvate + Lipoamide -> CO2 + S-Acetyldihydrolipoamide in the cytosol. pyruvate dehydrogenase (lipoamide) (EC 1.2.4.1), no gene assigned.
- CoA + S-Acetyldihydrolipoamide <-> Acetyl-CoA + Dihydrolipoamide in the cytosol. pyruvate dehydrogenase (dihydrolipoamide) reversible (EC 2.3.1.12, 2.3.1.168), no gene assigned.

Glycine, serine, alanine, and threonine metabolism
- ATP + L-Aspartate -> ADP + 4-Phospho-L-aspartate in the cytosol. aspartate kinase, irreversible, no gene assigned.
- NAD+ + L-Homoserine <-> H+ + NADH + L-Aspartate 4-semialdehyde in the cytosol. homoserine dehydrogenase (NADH), no gene assigned.

Polyprenyl Metabolism
- Farnesyl diphosphate + 7 Isopentenyl diphosphate -> 7 Diphosphate + all trans Decaprenyl diphosphate in the cytosol. decaprenyl synthase (EC 2.5.1.91), no gene assigned.
- Isopentenyl diphosphate + all trans Decaprenyl diphosphate -> Diphosphate + Undecaprenyl diphosphate in the cytosol. undecaprenyl-diphosphate synthase, no gene assigned.

Phenylalanine metabolism
- O2 + Phenylpyruvate -> CO2 + 2-Hydroxyphenylacetate in the cytosol. Phenylpyruvate_oxygen oxidoreductase (hydroxylating,decarboxylating) (EC 1.13.11.27), no gene assigned.

Transport, Outer Membrane
- Bicarbonate [extracellular space] <-> Bicarbonate [periplasm]. Bicarbonate transport via diffusion (extracellular to periplasm), no gene assigned.

Glycogen and sucrose metabolism
- D-Fructose 6-phosphate + UDPglucose -> H+ + UDP + Sucrose 6-phosphate in the cytosol. sucrose phosphate synthase (EC 2.4.1.14), no gene assigned.
- H2O + Sucrose 6-phosphate -> Phosphate + Sucrose in the cytosol. sucrose-phosphate phosphatase (EC 3.1.3.24), no gene assigned.

Tyrosine metabolism
- H+ + 3,4-Dihydroxymandelaldehyde + NADH <-> 3,4-Dihydroxyphenylethyleneglycol + NAD+ in the cytosol. 3,4-Dihydroxyphenylethyleneglycol_NAD+ oxidoreductase (EC 1.1.1.1), no gene assigned.
- 3-(4-Hydroxyphenyl)pyruvate + O2 -> CO2 + Homogentisate in the cytosol. 4-Hydroxyphenylpyruvate_oxygen oxidoreductase (EC 1.13.11.27), no gene assigned.

Cholesterol metabolism
- Farnesyl diphosphate + Isopentenyl diphosphate -> Diphosphate + Geranylgeranyl diphosphate in the cytosol. farnesyltranstransferase (EC 2.5.1.29), no gene assigned.

Thiamin Biosynthesis
- Oxidized ferredoxin + L-Cysteine + L-Tyrosine + 1-deoxy-D-xylulose -> H+ + CO2 + H2O + Pyruvate + Ammonium + Reduced ferredoxin + 4-Hydroxy-benzyl alcohol + 4-Methyl-5-(2-hydroxyethyl)-thiazole in the cytosol. thiazole synthesis from xylulose, no gene assigned.

Thiamine metabolism
- 2 H+ + 5-amino-1-(5-phospho-D-ribosyl)imidazole -> Phosphate + 4-Amino-5-hydroxymethyl-2-methylpyrimidine + Glycolaldehyde in the cytosol. 4-amino-5-hydroxymethyl-2-methylpyrimidine synthetase, no gene assigned.

CoA Biosynthesis
- ATP + L-Cysteine + D-4'-Phosphopantothenate -> H+ + Diphosphate + AMP + N-((R)-4-Phosphopantothenoyl)-L-cysteine in the cytosol. 4'-Phosphopantothenate:L-cysteine ligase (EC 6.3.2, 6.3.2.5), no gene assigned.

Transport, extracellular
- Carbon monoxide [extracellular space] <-> Carbon monoxide [periplasm]. co transport via diffusion (extracellular to periplasm), no gene assigned.

Urea cycle/amino group metabolism
- H2O + L-Arginine -> Urea + Ornithine in the cytosol. arginase (EC 3.5.3.1), no gene assigned.

Calvin cycle/Pentose phosphate pathway
- ATP + D-Ribulose 5-phosphate -> ADP + H+ + D-Ribulose 1,5-bisphosphate in the cytosol. phosphoribulokinase (EC 2.7.1.19), no gene assigned.

Folate biosynthesis
- Dihydroneopterin -> Glycolaldehyde + 2-Amino-4-hydroxy-6-hydroxymethyl-7,8-dihydropteridine in the cytosol. dihydroneopterin aldolase, no gene assigned.
- 4-Aminobenzoate + 2-Amino-4-hydroxy-6-hydroxymethyl-7,8-dihydropteridine -> H2O + Dihydropteroate in the cytosol. Dihydropteroate synthase, no gene assigned.

Biomass and maintenance functions
- ATP + H2O -> ADP + Phosphate + H+ in the cytosol. Nucleoside-triphosphatase (ATP) (EC 3.6.1.15, 3.6.1.3, 3.6.1.5), no gene assigned.

Galactose metabolism
- H+ + UTP + D-Glucose 1-phosphate <-> Diphosphate + UDPglucose in the cytosol. UTP-glucose-1-phosphate uridylyltransferase, no gene assigned.
- ATP + D-Galactose -> ADP + H+ + alpha-D-Galactose 1-phosphate in the cytosol. galactokinase, no gene assigned.

IMP Biosynthesis
- CO2 + 5-amino-1-(5-phospho-D-ribosyl)imidazole <-> H+ + 5-amino-1-(5-phospho-D-ribosyl)imidazole-4-carboxylate in the cytosol. phosphoribosylaminoimidazole carboxylase (EC 4.1.1.21), no gene assigned.

Transport, ABC system
- ATP [cytosol] + H2O [cytosol] + Urea [periplasm] -> ADP [cytosol] + H+ [cytosol] + Phosphate [cytosol] + Urea [cytosol]. Urea transport via ABC system (periplasm), no gene assigned.

Vitamin B12 metabolism
- H+ + L-Threonine O-3-phosphate -> CO2 + D-1-Aminopropan-2-ol O-phosphate in the cytosol. threonine-phosphate decarboxylase, no gene assigned.

COA SYNTHESIS
- ATP + H+ + Pantetheine 4'-phosphate <-> Diphosphate + Dephospho-CoA in the cytosol. pantetheine-phosphate adenylyltransferase, no gene assigned.

Tryptophan metabolism
- NAD+ + H2O + Indole-3-acetaldehyde -> 2 H+ + NADH + Indole-3-acetate in the cytosol. aldehyde dehydrogenase (indole-3-acetaldehyde, NAD) (EC 1.2.1.3), no gene assigned.

Peptidoglycan Metabolism
- ATP + D-Alanyl-D-alanine + Reduced ferredoxin + UDP-N-acetylmuramoyl-L-alanyl-gamma-D-glutamyl-L-lysine -> ADP + Phosphate + Oxidized ferredoxin + UDP-N-acetylmuramoyl-L-alanyl-gamma-D-glutamyl-L-lysyl-D-alanyl-D-alanine in the cytosol. UDP-N-acetylmuramoyl-L-alanyl-D-glutamyl-L-lysyl-D-alanyl-D-alanine synthetase (gamma-glutamate) (EC 6.3.2.10), no gene assigned.

Glutathione metabolism
- Hydrogen peroxide + 2 Reduced glutathione <-> 2 H2O + Oxidized glutathione in the cytosol. glutathione peridoxase, no gene assigned.
- H2O + Reduced glutathione -> L-Glutamate + Cys-Gly in the cytosol. glutathione hydralase (periplasmic) (EC 3.4.19, 3.4.19.13), no gene assigned.

Glycine and Serine Metabolism
- NAD+ + 3-Phospho-D-glycerate -> H+ + NADH + 3-Phosphohydroxypyruvate in the cytosol. phosphoglycerate dehydrogenase reversible (EC 1.1.1.95), no gene assigned.
- 5,6,7,8-Tetrahydrofolate + L-Serine <-> H2O + Glycine + 5,10-Methylenetetrahydrofolate in the cytosol. glycine hydroxymethyltransferase, reversible (EC 2.1.2.1), no gene assigned.

Cofactor and Prosthetic Group Biosynthesis, Porphyrin and Chlorophyll Metabolism
- ATP + H2O + Co2+ + Hydrogenobyrinate a,c diamide -> ADP + 2 H+ + Phosphate + Cob(II)yrinate a,c diamide in the cytosol. cobaltochelatase (EC 6.6.1.2), no gene assigned.

Heme synthesis
- L-Glutamate 1-semialdehyde -> 5-Amino-4-oxopentanoate in the cytosol. glutamate-1-semialdehyde aminotransferase, no gene assigned.

Inositol phosphate metabolism
- D-Glucose 6-phosphate -> 1D-myo-Inositol 1-phosphate in the cytosol. myo-Inositol-1-phosphate synthase (EC 5.5.1.4), no gene assigned.

Terpenoid Biosynthesis
- 3 H+ + 3 NADPH + Geranylgeranyl diphosphate -> 3 NADP+ + Phytyl diphosphate in the cytosol. geranylgeranyl diphosphate reductase (EC 1.3.1.83), no gene assigned.

Phenylalanine, tyrosine and tryptophan biosynthesis
- chorismate + Ammonium -> H+ + Pyruvate + H2O + Anthranilate in the cytosol. Anthranilate synthase 2 (EC 4.1.3.27), no gene assigned.

Glycerolipid metabolism
- NAD+ + H2O + D-Glyceraldehyde <-> 2 H+ + NADH + (R)-Glycerate in the cytosol. D-Glyceraldehyde dehydrogenase (EC 1.2.1.3), no gene assigned.

Phylloquinone biosynthesis
- S-Adenosyl-L-methionine + Demethylphylloquinone -> H+ + S-Adenosyl-L-homocysteine + Phylloquinone in the cytosol. demethylphylloquinone methyltransferase (EC 2.1.1.163), no gene assigned.

Glycine, serine and threonine metabolism
- L-Serine -> Pyruvate + Ammonium in the cytosol. L-serine ammonia-lyase (EC 4.3.1.15, 4.3.1.17, 4.3.1.19), no gene assigned.

Methionine and cysteine metabolism
- Acetyl-CoA + L-Serine -> CoA + O-Acetyl-L-serine in the cytosol. serine O-acetyltransferase, irreversible, no gene assigned.

Purine synthesis
- ATP + Glycine + 5-Phospho-beta-D-ribosylamine -> ADP + H+ + Phosphate + N1-(5-Phospho-D-ribosyl)glycinamide in the cytosol. phosphoribosylglycinamide synthetase, no gene assigned.
- ATP + L-Aspartate + 5-amino-1-(5-phospho-D-ribosyl)imidazole-4-carboxylate <-> ADP + H+ + Phosphate + (S)-2-[5-Amino-1-(5-phospho-D-ribosyl)imidazole-4-carboxamido]succinate in the cytosol. phosphoribosylaminoimidazolesuccinocarboxamide synthase, no gene assigned.

UREA CYCLE
- 2 H+ + H2O + Urea -> CO2 + 2 Ammonium in the cytosol. urease (EC 3.5.1.5), no gene assigned.

Photorespiration/Glyoxylate Degredation
- H+ + Oxalate -> CO2 + Formate in the cytosol. oxalate decarboxylase (EC 4.1.1.2), no gene assigned.

Transport: Thylakoid Membrane
- O2 [thylakoid lumen] <-> O2 [cytosol]. O2 transport (diffusion), lumen, no gene assigned.
- H2O [thylakoid lumen] <-> H2O [cytosol]. H2O transport via diffusion (tilacoid), no gene assigned.

Aminosugar metabolism
- H2O + UDP-N-acetyl-D-glucosamine <-> H+ + UDP + N-Acetyl-D-mannosamine in the cytosol. UDP-N-acetyl-D-glucosamine 2-epimerase (Hydrolysis) (EC 3.2.1.183, 5.1.3.14, 5.1.3.7), no gene assigned.

Carbohydrate Metabolism
- (S)-2-Acetolactate + H+ <-> CO2 + R-Acetoin in the cytosol. Acetolactate decarboxylase (EC 4.1.1.5), no gene assigned.